One subsystem of Path2Models BMID000000140436, a genome-scale metabolic model of Brachyspira murdochii (strain ATCC 51284 / DSM 12563 / 56-150): 4 reactions and 3 genes.
The model assigns no subsystems; reactions are grouped by the KEGG pathway of their KEGG reaction, so a group may be only a fragment of its pathway. Arrows are two-way because the pipeline did not curate directions.

reaction | equation | compartment | EC | gene rule | PMID
Digalactosylceramide galactohydrolase | H2O + lactosyl-N-acylsphingosine <-> D-galactosyl-N-acylsphingosine + D-galactopyranose | intracellular | 3.2.1.22 | Bmur_0811 | -
Acylneuraminyl hydrolase | H2O + GM4 <-> H(+) + N-acetylneuraminate + D-galactosyl-N-acylsphingosine | intracellular | 3.2.1.18 | Bmur_1914 | -
R06099 | H2O + lactosyl-N-acylsphingosine <-> beta-D-glucosyl-(1<->1)-ceramide + D-galactopyranose | intracellular | 3.2.1.23 | Bmur_0951 | -
UDP-galactose:beta-D-glucosyl-(1<->1)-ceramide beta-1,4-galactosyltransferase | H(+) + UDP + lactosyl-N-acylsphingosine <-> beta-D-glucosyl-(1<->1)-ceramide + UDP-alpha-D-galactose | intracellular | 2.4.1.274, 2.4.1.275 | Bmur_0951 | -

Genes: Bmur_0811, Bmur_1914, Bmur_0951

Subsystem: Sphingolipid metabolism